One subsystem of The Consensus Genome-Scale Metabolic Model of Yeast (hongzhonglu/digital_cell_course), a genome-scale metabolic model of Saccharomyces cerevisiae S288C: 13 reactions and 16 genes.

reaction | equation | compartment | EC | gene rule | PMID
5'-nucleotidase (CMP) | CMP + H2O → cytidine + phosphate | cytoplasm | 3.1.3.- | PHM8 or SDT1 | 11934891, 23670538
5'-nucleotidase (UMP) | H2O + UMP → phosphate + uridine | cytoplasm | 3.1.3.- | PHM8 or SDT1 | 11934891, 23670538
NAD diphosphatase | H2O + NAD → AMP + 2 H+ + NMN | peroxisome | 3.6.1.22 | NPY1 | -
NAD nucleosidase nuclear | H2O + NAD → ADP-ribose + H+ + nicotinamide | nucleus | 3.5.1.- | SIR2 or HST4 or HST1 or HST3 or HST2 | 17482543
NADH kinase | ATP + NADH → ADP + H+ + NADPH | cytoplasm | 2.7.1.23, 2.7.1.86 | YEF1 or UTR1 | 15978040
nicotinamidase | H2O + nicotinamide → ammonium + nicotinate | cytoplasm | 3.5.1.19 | PNC1 | -
nicotinamide-nucleotide adenylyltransferase | ATP + H+ + NMN → diphosphate + NAD | cytoplasm | 2.7.7.1, 2.7.7.18 | POF1 or NMA1 | 15078171
nicotinamide-nucleotide adenylyltransferase | ATP + H+ + NMN → diphosphate + NAD | nucleus | 2.7.7.1, 2.7.7.18 | NMA2 or NMA1 | 15078171
nicotinate-nucleotide diphosphorylase (carboxylating) | 2 H+ + PRPP + quinolinate → CO2 + diphosphate + nicotinic acid D-ribonucleotide | cytoplasm | 2.4.2.19 | BNA6 | -
nicotinate-nucleotide adenylyltransferase | ATP + H+ + nicotinic acid D-ribonucleotide → deamido-NAD(+) + diphosphate | cytoplasm | 2.7.7.1, 2.7.7.18 | NMA2 or NMA1 | 15078171
NAD synthase | ATP + deamido-NAD(+) + H2O + L-glutamine → AMP + diphosphate + H+ + L-glutamate + NAD | cytoplasm | 6.3.5.1 | QNS1 | 12771147
nicotinate-nucleotide diphosphorylase (carboxylating) | 2 H+ + PRPP + quinolinate → CO2 + diphosphate + nicotinic acid D-ribonucleotide | mitochondrion | 2.4.2.19 | BNA6 | -
deamino-NAD diphosphatase | H2O + deamido-NAD(+) → AMP + 2 H+ + nicotinic acid D-ribonucleotide | peroxisome | 3.6.1.22 | NPY1 | -

Subsystem: Nicotinate and nicotinamide metabolism